One subsystem of AGORA 1.03 Citrobacter koseri ATCC BAA-895, a genome-scale metabolic model of Citrobacter koseri ATCC BAA-895: 3 reactions and 2 genes.

1. Cytochrome Cbb3 oxidase (Ubiquinol)
   4 H+ [cytosol] + 0.5 O2 [cytosol] + Ubiquinol-8 [cytosol] -> H2O [cytosol] + 4 H+ [extracellular space] + Ubiquinone-8 [cytosol]

2. Cytochrome oxidase, proton pump (Menaquinol)
   4 H+ [cytosol] + Menaquinol 8 [cytosol] + 0.5 O2 [cytosol] -> H2O [cytosol] + 4 H+ [extracellular space] + Menaquinone 8 [cytosol]

3. Inorganic Diphosphatase, EC 3.6.1.1
   H2O + Diphosphate -> H+ + 2 phosphate  (cytosol)
   Genes: 6666666.58943.peg.1261 or 6666666.58943.peg.3110

Subsystem: Oxidative phosphorylation